# Lysine biosynthesis - Aeromonas hydrophila YL17
KEGG pathway ahd00300
Organism: Aeromonas hydrophila YL17 (Prokaryotes > Bacteria > other Gammaproteobacteria > Aeromonas)
Projected from a reference pathway through KEGG orthologs, so not all of it need apply to this organism.
Class: Metabolism > Amino acid metabolism

Lysine biosynthesis, succinyl-DAP pathway, aspartate => lysine (module M00016, complete in this genome)
(1) L-Aspartate => 4-Phospho-L-aspartate. ATP + L-Aspartate <=> ADP + 4-Phospho-L-aspartate (R00480, EC 2.7.2.4). Catalysed by aspartate kinase: AI20_06590, AI20_00785; bifunctional aspartokinase / homoserine dehydrogenase 1: thrA (AI20_04305); bifunctional aspartokinase / homoserine dehydrogenase 2: AI20_16415.
(2) 4-Phospho-L-aspartate => L-Aspartate 4-semialdehyde. L-Aspartate 4-semialdehyde + Orthophosphate + NADP+ <=> 4-Phospho-L-aspartate + NADPH + H+ (R02291, EC 1.2.1.11). Catalysed by aspartate-semialdehyde dehydrogenase: AI20_06045, AI20_09440.
(3) L-Aspartate 4-semialdehyde => (2S,4S)-4-Hydroxy-2,3,4,5-tetrahydrodipicolinate. L-Aspartate 4-semialdehyde + Pyruvate <=> (2S,4S)-4-Hydroxy-2,3,4,5-tetrahydrodipicolinate + H2O (R10147, EC 4.3.3.7). Catalysed by 4-hydroxy-tetrahydrodipicolinate synthase: AI20_00200, AI20_14770.
(4) (2S,4S)-4-Hydroxy-2,3,4,5-tetrahydrodipicolinate => 2,3,4,5-Tetrahydrodipicolinate. 2,3,4,5-Tetrahydrodipicolinate + NAD+ + H2O <=> (2S,4S)-4-Hydroxy-2,3,4,5-tetrahydrodipicolinate + NADH + H+ (R04198, EC 1.17.1.8). Catalysed by 4-hydroxy-tetrahydrodipicolinate reductase: AI20_05805. Alternatively: 2,3,4,5-Tetrahydrodipicolinate + NADP+ + H2O <=> (2S,4S)-4-Hydroxy-2,3,4,5-tetrahydrodipicolinate + NADPH + H+ (R04199, EC 1.17.1.8). Catalysed by 4-hydroxy-tetrahydrodipicolinate reductase: AI20_05805.
(5) 2,3,4,5-Tetrahydrodipicolinate => N-Succinyl-2-L-amino-6-oxoheptanedioate. Succinyl-CoA + 2,3,4,5-Tetrahydrodipicolinate + H2O <=> CoA + N-Succinyl-2-L-amino-6-oxoheptanedioate (R04365, EC 2.3.1.117). Catalysed by 2,3,4,5-tetrahydropyridine-2,6-dicarboxylate N-succinyltransferase: dapD (AI20_13360).
(6) N-Succinyl-2-L-amino-6-oxoheptanedioate <=> N-Succinyl-LL-2,6-diaminoheptanedioate. N-Succinyl-LL-2,6-diaminoheptanedioate + 2-Oxoglutarate <=> N-Succinyl-2-L-amino-6-oxoheptanedioate + L-Glutamate (R04475, EC 2.6.1.17). Catalysed by acetylornithine/N-succinyldiaminopimelate aminotransferase: AI20_03440.
(7) N-Succinyl-LL-2,6-diaminoheptanedioate => LL-2,6-Diaminoheptanedioate. N-Succinyl-LL-2,6-diaminoheptanedioate + H2O <=> Succinate + LL-2,6-Diaminoheptanedioate (R02734, EC 3.5.1.18). Catalysed by succinyl-diaminopimelate desuccinylase: AI20_11800.
(8) LL-2,6-Diaminoheptanedioate <=> meso-2,6-Diaminoheptanedioate (R02735, EC 5.1.1.7). Catalysed by diaminopimelate epimerase: dapF (AI20_17015).
(9) meso-2,6-Diaminoheptanedioate => L-Lysine. meso-2,6-Diaminoheptanedioate <=> L-Lysine + CO2 (R00451, EC 4.1.1.20). Catalysed by diaminopimelate decarboxylase: AI20_17020.

Further reactions
2-Oxoadipate <=> L-2-Aminoadipate. L-2-Aminoadipate + 2-Oxoglutarate <=> 2-Oxoadipate + L-Glutamate (R01939, EC 2.6.1.39). Catalysed by 2-aminoadipate transaminase: AI20_01950.
meso-2,6-Diaminoheptanedioate => UDP-N-acetylmuramoyl-L-alanyl-gamma-D-glutamyl-meso-2,6-diaminopimelate. ATP + UDP-N-acetylmuramoyl-L-alanyl-D-glutamate + meso-2,6-Diaminoheptanedioate <=> ADP + Orthophosphate + UDP-N-acetylmuramoyl-L-alanyl-gamma-D-glutamyl-meso-2,6-diaminopimelate (R02788, EC 6.3.2.13). Catalysed by UDP-N-acetylmuramoyl-L-alanyl-D-glutamate--2,6-diaminopimelate ligase: murE (AI20_21645).
UDP-N-acetylmuramoyl-L-alanyl-gamma-D-glutamyl-meso-2,6-diaminopimelate => UDP-N-acetylmuramoyl-L-alanyl-D-glutamyl-6-carboxy-L-lysyl-D-alanyl-D-alanine. ATP + UDP-N-acetylmuramoyl-L-alanyl-gamma-D-glutamyl-meso-2,6-diaminopimelate + D-Alanyl-D-alanine <=> ADP + Orthophosphate + UDP-N-acetylmuramoyl-L-alanyl-D-glutamyl-6-carboxy-L-lysyl-D-alanyl-D-alanine (R04617, EC 6.3.2.10). Catalysed by UDP-N-acetylmuramoyl-tripeptide--D-alanyl-D-alanine ligase: murF (AI20_21650).
L-Homoserine <=> L-Aspartate 4-semialdehyde. L-Homoserine + NAD+ <=> L-Aspartate 4-semialdehyde + NADH + H+ (R01773, EC 1.1.1.3). Catalysed by bifunctional aspartokinase / homoserine dehydrogenase 1: thrA; bifunctional aspartokinase / homoserine dehydrogenase 2: AI20_16415.
L-Homoserine <=> L-Aspartate 4-semialdehyde. L-Homoserine + NADP+ <=> L-Aspartate 4-semialdehyde + NADPH + H+ (R01775, EC 1.1.1.3). Catalysed by bifunctional aspartokinase / homoserine dehydrogenase 1: thrA; bifunctional aspartokinase / homoserine dehydrogenase 2: AI20_16415.

Modules complete in this genome
Lysine biosynthesis, succinyl-DAP pathway, aspartate => lysine (M00016)
